Pathway: Microbial metabolism in diverse environments - Burkholderia mallei 23344 (part 1 of 3)
KEGG pathway bmal01120
Organism: Burkholderia mallei 23344 (Prokaryotes > Bacteria > Betaproteobacteria > Burkholderia)
Derived from the reference map by orthology, which does not show that the pathway is active here.
Class: Pathway map

Benzoate degradation, benzoate => catechol / methylbenzoate => methylcatechol (module M00551, complete in this genome):
1) Benzoate <=> (1R,6S)-1,6-Dihydroxycyclohexa-2,4-diene-1-carboxylate. Benzoate + NADH + H+ + Oxygen <=> (1R,6S)-1,6-Dihydroxycyclohexa-2,4-diene-1-carboxylate + NAD+ (R05621, EC 1.14.12.10). Catalysed by benzoate/toluate 1,2-dioxygenase subunit alpha: benA (DM55_3531); benzoate/toluate 1,2-dioxygenase subunit beta: benB (DM55_3532); benzoate/toluate 1,2-dioxygenase reductase component: benC (DM55_3533).
2) (1R,6S)-1,6-Dihydroxycyclohexa-2,4-diene-1-carboxylate <=> Catechol. (1R,6S)-1,6-Dihydroxycyclohexa-2,4-diene-1-carboxylate + NAD+ <=> Catechol + NADH + CO2 + H+ (R00813, EC 1.3.1.25). Catalysed by dihydroxycyclohexadiene carboxylate dehydrogenase: DM55_3534.
3) New starting compound: Toluate <=> cis-1,2-Dihydroxy-4-methylcyclohexa-3,5-diene-1-carboxylate. Toluate + Oxygen + NADH + H+ <=> cis-1,2-Dihydroxy-4-methylcyclohexa-3,5-diene-1-carboxylate + NAD+ (R05290, EC 1.14.12.-). Catalysed by benzoate/toluate 1,2-dioxygenase subunit alpha: benA; benzoate/toluate 1,2-dioxygenase subunit beta: benB; benzoate/toluate 1,2-dioxygenase reductase component: benC.
4) cis-1,2-Dihydroxy-4-methylcyclohexa-3,5-diene-1-carboxylate <=> 4-Methylcatechol. cis-1,2-Dihydroxy-4-methylcyclohexa-3,5-diene-1-carboxylate + NAD+ <=> 4-Methylcatechol + CO2 + NADH + H+ (R05292, EC 1.3.1.67). Catalysed by dihydroxycyclohexadiene carboxylate dehydrogenase: DM55_3534.
5) New starting compound: o-Toluate <=> 1,2-Dihydroxy-6-methylcyclohexa-3,5-dienecarboxylate. o-Toluate + Oxygen + NADH + H+ <=> 1,2-Dihydroxy-6-methylcyclohexa-3,5-dienecarboxylate + NAD+ (R05428, EC 1.14.12.-). Catalysed by benzoate/toluate 1,2-dioxygenase subunit alpha: benA; benzoate/toluate 1,2-dioxygenase subunit beta: benB; benzoate/toluate 1,2-dioxygenase reductase component: benC.
6) 1,2-Dihydroxy-6-methylcyclohexa-3,5-dienecarboxylate <=> 2,3-Dihydroxytoluene. 1,2-Dihydroxy-6-methylcyclohexa-3,5-dienecarboxylate + NAD+ <=> 2,3-Dihydroxytoluene + NADH + CO2 + H+ (R05314, EC 1.3.1.68). Catalysed by dihydroxycyclohexadiene carboxylate dehydrogenase: DM55_3534.
7) New starting compound: m-Methylbenzoate <=> 1,6-Dihydroxy-5-methylcyclohexa-2,4-dienecarboxylate. m-Methylbenzoate + NADH + Oxygen + H+ <=> 1,6-Dihydroxy-5-methylcyclohexa-2,4-dienecarboxylate + NAD+ (R05665, EC 1.14.12.-). Catalysed by benzoate/toluate 1,2-dioxygenase subunit alpha: benA; benzoate/toluate 1,2-dioxygenase subunit beta: benB; benzoate/toluate 1,2-dioxygenase reductase component: benC.
8) 1,6-Dihydroxy-5-methylcyclohexa-2,4-dienecarboxylate <=> 2,3-Dihydroxytoluene. 1,6-Dihydroxy-5-methylcyclohexa-2,4-dienecarboxylate + NAD+ <=> 2,3-Dihydroxytoluene + CO2 + NADH + H+ (R05309, EC 1.3.1.-). Catalysed by dihydroxycyclohexadiene carboxylate dehydrogenase: DM55_3534.

Methylcitrate cycle (module M00982, complete in this genome):
1) Oxaloacetate + Propanoyl-CoA <=> 2-Methylcitrate. 2-Methylcitrate + CoA <=> Propanoyl-CoA + Oxaloacetate + H2O (R00931, EC 2.3.3.5). Catalysed by 2-methylcitrate synthase: DM55_3914.
2) 2-Methylcitrate <=> 2-Methyl-trans-aconitate. 2-Methylcitrate <=> 2-Methyl-trans-aconitate + H2O (R11263, EC 4.2.1.117). Catalysed by 2-methylcitrate dehydratase (2-methyl-trans-aconitate forming): acnD (DM55_3915).
3) 2-Methyl-trans-aconitate <=> (Z)-But-2-ene-1,2,3-tricarboxylate (R11264, EC 5.3.3.-). Catalysed by 2-methylaconitate isomerase: prpF (DM55_3916).
  Alternative to steps 2-3: 2-Methylcitrate <=> (Z)-But-2-ene-1,2,3-tricarboxylate. 2-Methylcitrate <=> (Z)-But-2-ene-1,2,3-tricarboxylate + H2O (R04424, EC 4.2.1.79). Catalysed by 2-methylcitrate dehydratase: prpD (DM55_3329), DM55_3838.
4) (Z)-But-2-ene-1,2,3-tricarboxylate <=> (2S,3R)-3-Hydroxybutane-1,2,3-tricarboxylate. (2S,3R)-3-Hydroxybutane-1,2,3-tricarboxylate <=> (Z)-But-2-ene-1,2,3-tricarboxylate + H2O (R04425, EC 4.2.1.99). Catalysed by aconitate hydratase A / 2-methylisocitrate dehydratase: acnA (DM55_3330).
5) (2S,3R)-3-Hydroxybutane-1,2,3-tricarboxylate <=> Succinate. (2S,3R)-3-Hydroxybutane-1,2,3-tricarboxylate <=> Pyruvate + Succinate (R00409, EC 4.1.3.30). Catalysed by isocitrate/methylisocitrate lyase: aceA (DM55_237); methylisocitrate lyase: prpB (DM55_3913).
6) Succinate <=> Fumarate. Quinone + Succinate <=> Hydroquinone + Fumarate (R02164, EC 1.3.5.1). Catalysed by succinate dehydrogenase flavoprotein subunit: sdhA (DM55_3322); succinate dehydrogenase iron-sulfur subunit: DM55_3321, DM55_3798; succinate dehydrogenase cytochrome b subunit: sdhC (DM55_3324); succinate dehydrogenase membrane anchor subunit: sdhD (DM55_3323).
7) Fumarate <=> (S)-Malate. (S)-Malate <=> Fumarate + H2O (R01082, EC 4.2.1.2). Catalysed by fumarate hydratase, class I: DM55_3985; fumarate hydratase, class II: fumC (DM55_1887).
8) (S)-Malate <=> Oxaloacetate. (S)-Malate + NAD+ <=> Oxaloacetate + NADH + H+ (R00342, EC 1.1.1.37). Catalysed by malate dehydrogenase: mdh (DM55_3326).

Pentose phosphate pathway, non-oxidative phase, fructose-6P => ribose-5P (module M00007, complete in this genome):
1) D-Fructose 6-phosphate + D-Glyceraldehyde 3-phosphate <=> D-Erythrose 4-phosphate + D-Xylulose 5-phosphate (R01067, EC 2.2.1.1). Catalysed by transketolase: DM55_273, DM55_274, tkt (DM55_663).
2) D-Erythrose 4-phosphate + D-Fructose 6-phosphate <=> Sedoheptulose 7-phosphate + D-Glyceraldehyde 3-phosphate. Sedoheptulose 7-phosphate + D-Glyceraldehyde 3-phosphate <=> D-Erythrose 4-phosphate + D-Fructose 6-phosphate (R08575, EC 2.2.1.2). Catalysed by transaldolase: DM55_2502.
3) Sedoheptulose 7-phosphate + D-Glyceraldehyde 3-phosphate <=> D-Ribose 5-phosphate + D-Xylulose 5-phosphate (R01641, EC 2.2.1.1). Catalysed by transketolase: DM55_273, DM55_274, tkt.
4) D-Xylulose 5-phosphate <=> D-Ribulose 5-phosphate. D-Ribulose 5-phosphate <=> D-Xylulose 5-phosphate (R01529, EC 5.1.3.1). Catalysed by ribulose-phosphate 3-epimerase: rpe (DM55_4116).
5) D-Ribulose 5-phosphate <=> D-Ribose 5-phosphate. D-Ribose 5-phosphate <=> D-Ribulose 5-phosphate (R01056, EC 5.3.1.6). Catalysed by ribose 5-phosphate isomerase A: rpiA (DM55_3110); ribose 5-phosphate isomerase B: rpiB (DM55_3967).

Homoprotocatechuate degradation, homoprotocatechuate => 2-oxohept-3-enedioate (module M00533, complete in this genome):
1) 3,4-Dihydroxyphenylacetate <=> 2-Hydroxy-5-carboxymethylmuconate semialdehyde. 3,4-Dihydroxyphenylacetate + Oxygen <=> 2-Hydroxy-5-carboxymethylmuconate semialdehyde (R03303, EC 1.13.11.15). Catalysed by 3,4-dihydroxyphenylacetate 2,3-dioxygenase: hpaD (DM55_4411).
2) 2-Hydroxy-5-carboxymethylmuconate semialdehyde <=> 5-Carboxymethyl-2-hydroxymuconate. 2-Hydroxy-5-carboxymethylmuconate semialdehyde + NAD+ + H2O <=> 5-Carboxymethyl-2-hydroxymuconate + NADH + H+ (R04418, EC 1.2.1.60). Catalysed by 5-carboxymethyl-2-hydroxymuconic-semialdehyde dehydrogenase: hpaE (DM55_4410).
3) 5-Carboxymethyl-2-hydroxymuconate <=> 5-Carboxy-2-oxohept-3-enedioate (R04379, EC 5.3.3.10). Catalysed by 5-carboxymethyl-2-hydroxymuconate isomerase: DM55_4412.
4) 5-Carboxy-2-oxohept-3-enedioate <=> 2-Hydroxyhepta-2,4-dienedioate. 5-Carboxy-2-oxohept-3-enedioate <=> 2-Hydroxyhepta-2,4-dienedioate + CO2 (R04380, EC 4.1.1.68). Catalysed by 5-oxopent-3-ene-1,2,5-tricarboxylate decarboxylase / 2-hydroxyhepta-2,4-diene-1,7-dioate isomerase: hpaG (DM55_4408), hpaG (DM55_4409).
5) 2-Hydroxyhepta-2,4-dienedioate <=> 2-Oxohept-3-enedioate. 2-Oxohept-3-enedioate <=> 2-Hydroxyhepta-2,4-dienedioate (R04134, EC 5.3.3.-). Catalysed by 5-oxopent-3-ene-1,2,5-tricarboxylate decarboxylase / 2-hydroxyhepta-2,4-diene-1,7-dioate isomerase: hpaG.

Entner-Doudoroff pathway, glucose-6P => glyceraldehyde-3P + pyruvate (module M00008, complete in this genome):
1) beta-D-Glucose 6-phosphate <=> D-Glucono-1,5-lactone 6-phosphate. beta-D-Glucose 6-phosphate + NADP+ <=> D-Glucono-1,5-lactone 6-phosphate + NADPH + H+ (R02736, EC 1.1.1.363, 1.1.1.49). Catalysed by glucose-6-phosphate 1-dehydrogenase: zwf (DM55_2328).
2) D-Glucono-1,5-lactone 6-phosphate <=> 6-Phospho-D-gluconate. D-Glucono-1,5-lactone 6-phosphate + H2O <=> 6-Phospho-D-gluconate (R02035, EC 3.1.1.31). Catalysed by 6-phosphogluconolactonase: DM55_2327; 6-phosphogluconolactonase: DM55_2516.
3) 6-Phospho-D-gluconate <=> 2-Dehydro-3-deoxy-6-phospho-D-gluconate. 6-Phospho-D-gluconate <=> 2-Dehydro-3-deoxy-6-phospho-D-gluconate + H2O (R02036, EC 4.2.1.12). Catalysed by phosphogluconate dehydratase: edd (DM55_641).
4) 2-Dehydro-3-deoxy-6-phospho-D-gluconate <=> D-Glyceraldehyde 3-phosphate + Pyruvate (R05605, EC 4.1.2.14). Catalysed by 2-dehydro-3-deoxyphosphogluconate aldolase / (4S)-4-hydroxy-2-oxoglutarate aldolase: eda (DM55_640).

Assimilatory sulfate reduction, sulfate => H2S (module M00176, complete in this genome):
1) Sulfate <=> Adenylyl sulfate. ATP + Sulfate <=> Diphosphate + Adenylyl sulfate (R00529, EC 2.7.7.4). Catalysed by sulfate adenylyltransferase subunit 1: cysN (DM55_2029); sulfate adenylyltransferase subunit 2: cysD (DM55_2028), cysD (DM55_268).
2) Adenylyl sulfate <=> 3'-Phosphoadenylyl sulfate. ATP + Adenylyl sulfate <=> ADP + 3'-Phosphoadenylyl sulfate (R00509, EC 2.7.1.25). Catalysed by adenylylsulfate kinase: cysC (DM55_2007), cysC (DM55_285), cysC (DM55_3560).
3) 3'-Phosphoadenylyl sulfate <=> Sulfite. Thioredoxin + 3'-Phosphoadenylyl sulfate <=> Thioredoxin disulfide + Sulfite + Adenosine 3',5'-bisphosphate (R02021, EC 1.8.4.8). Catalysed by phosphoadenosine phosphosulfate reductase: DM55_2027.
4) Sulfite <=> Hydrogen sulfide. Hydrogen sulfide + 3 NADP+ + 3 H2O <=> Sulfite + 3 NADPH + 3 H+ (R00858, EC 1.8.1.2). Catalysed by sulfite reductase (NADPH) flavoprotein alpha-component: DM55_4578, DM55_4659; sulfite reductase (NADPH) hemoprotein beta-component: DM55_2025, DM55_2706.

Catechol ortho-cleavage, catechol => 3-oxoadipate (module M00568, complete in this genome):
1) Catechol <=> cis,cis-Muconate. Catechol + Oxygen <=> cis,cis-Muconate (R00817, EC 1.13.11.1). Catalysed by catechol 1,2-dioxygenase: catA (DM55_3518).
2) cis,cis-Muconate <=> (S)-5-Oxo-2,5-dihydrofuran-2-acetate (R06989, EC 5.5.1.1). Catalysed by muconate cycloisomerase: DM55_3517.
3) (S)-5-Oxo-2,5-dihydrofuran-2-acetate <=> 2-Oxo-2,3-dihydrofuran-5-acetate (R06990, EC 5.3.3.4). Catalysed by muconolactone D-isomerase: catC (DM55_3519).
4) 2-Oxo-2,3-dihydrofuran-5-acetate <=> 3-Oxoadipate. 2-Oxo-2,3-dihydrofuran-5-acetate + H2O <=> 3-Oxoadipate (R02991, EC 3.1.1.24). Catalysed by 3-oxoadipate enol-lactonase: pcaD (DM55_3649).

Assimilatory nitrate reduction, nitrate => ammonia (module M00531, complete in this genome):
1) Nitrate <=> Nitrite. Nitrite + Acceptor + H2O <=> Nitrate + Reduced acceptor (R00798, EC 1.7.99.-). Catalysed by nitrate reductase / nitrite oxidoreductase, alpha subunit: DM55_2224; nitrate reductase / nitrite oxidoreductase, beta subunit: narH (DM55_2223); assimilatory nitrate reductase catalytic subunit: DM55_1064; nitrate reductase gamma subunit: narI (DM55_2221).
2) Nitrite <=> Ammonia. Ammonia + 3 NAD+ + 2 H2O <=> Nitrite + 3 NADH + 3 H+ (R00787, EC 1.7.1.15, 1.7.1.4). Catalysed by nitrite reductase (NADH) large subunit: nirB (DM55_4576); nitrite reductase (NADH) small subunit: nirD (DM55_4577); nitrite reductase [NAD(P)H] small subunit: DM55_1065; nitrite reductase [NAD(P)H] large subunit: nirB (DM55_1066). Alternatively: Ammonia + 3 NADP+ + 2 H2O <=> Nitrite + 3 NADPH + 3 H+ (R00789, EC 1.7.1.4). Catalysed by nitrite reductase [NAD(P)H] small subunit: DM55_1065; nitrite reductase [NAD(P)H] large subunit: nirB.

Anthranilate degradation, anthranilate => catechol (module M00637, complete in this genome):
1) Anthranilate <=> Catechol. Anthranilate + Oxygen + NADH + H+ <=> Catechol + Ammonia + CO2 + NAD+ (R00823, EC 1.14.12.1). Catalysed by anthranilate 1,2-dioxygenase large subunit: DM55_3514; anthranilate 1,2-dioxygenase small subunit: DM55_3513; anthranilate 1,2-dioxygenase ferredoxin component: ndoA (DM55_3512); anthranilate 1,2-dioxygenase ferredoxin reductase component: DM55_3511. Alternatively: Anthranilate + Oxygen + NADPH + H+ <=> Catechol + Ammonia + CO2 + NADP+ (R00825, EC 1.14.12.1). Catalysed by anthranilate 1,2-dioxygenase large subunit: DM55_3514; anthranilate 1,2-dioxygenase small subunit: DM55_3513; anthranilate 1,2-dioxygenase ferredoxin component: ndoA; anthranilate 1,2-dioxygenase ferredoxin reductase component: DM55_3511.

Phosphate acetyltransferase-acetate kinase pathway, acetyl-CoA => acetate (module M00579, complete in this genome):
1) Acetyl-CoA <=> Acetyl phosphate. Acetyl-CoA + Orthophosphate <=> CoA + Acetyl phosphate (R00230, EC 2.3.1.8). Catalysed by phosphate acetyltransferase: DM55_3590.
2) Acetyl phosphate <=> Acetate. ATP + Acetate <=> ADP + Acetyl phosphate (R00315, EC 2.7.2.1). Catalysed by acetate kinase: ackA (DM55_3591).

Reductive pentose phosphate cycle (Calvin cycle) (module M00165, partly present):
1) CO2 + D-Ribulose 1,5-bisphosphate <=> 3-Phospho-D-glycerate. Reaction R00024. No gene is listed for this step.
2) 3-Phospho-D-glycerate <=> 3-Phospho-D-glyceroyl phosphate. ATP + 3-Phospho-D-glycerate <=> ADP + 3-Phospho-D-glyceroyl phosphate (R01512, EC 2.7.2.3). Catalysed by phosphoglycerate kinase: DM55_1690.
3) 3-Phospho-D-glyceroyl phosphate <=> D-Glyceraldehyde 3-phosphate. D-Glyceraldehyde 3-phosphate + Orthophosphate + NAD+ <=> 3-Phospho-D-glyceroyl phosphate + NADH + H+ (R01061, EC 1.2.1.12). Catalysed by glyceraldehyde 3-phosphate dehydrogenase (phosphorylating): gap (DM55_662).
4) D-Glyceraldehyde 3-phosphate <=> Glycerone phosphate (R01015, EC 5.3.1.1). Catalysed by triosephosphate isomerase (TIM): tpiA (DM55_2604).
5) D-Glyceraldehyde 3-phosphate + Glycerone phosphate <=> D-Fructose 1,6-bisphosphate. D-Fructose 1,6-bisphosphate <=> Glycerone phosphate + D-Glyceraldehyde 3-phosphate (R01068, EC 4.1.2.13). Catalysed by fructose-bisphosphate aldolase, class II: fba (DM55_1692).
6) D-Fructose 1,6-bisphosphate <=> D-Fructose 6-phosphate. D-Fructose 1,6-bisphosphate + H2O <=> D-Fructose 6-phosphate + Orthophosphate (R00762, EC 3.1.3.11). Catalysed by fructose-1,6-bisphosphatase I: DM55_1799.
7) D-Fructose 6-phosphate + D-Glyceraldehyde 3-phosphate <=> D-Erythrose 4-phosphate + D-Xylulose 5-phosphate. Reaction R01067 (DM55_273, DM55_274, tkt), as in step 1 of module M00007.
8) D-Erythrose 4-phosphate + Glycerone phosphate <=> Sedoheptulose 1,7-bisphosphate. Sedoheptulose 1,7-bisphosphate <=> Glycerone phosphate + D-Erythrose 4-phosphate (R01829, EC 4.1.2.13). Catalysed by fructose-bisphosphate aldolase, class II: fba.
9) From the product of step 7: D-Erythrose 4-phosphate + D-Fructose 6-phosphate <=> Sedoheptulose 7-phosphate + D-Glyceraldehyde 3-phosphate. Reaction R08575 (DM55_2502), as in step 2 of module M00007.
10) From the product of step 8: Sedoheptulose 1,7-bisphosphate <=> Sedoheptulose 7-phosphate. Reaction R01845. No gene is listed for this step.
11) Sedoheptulose 7-phosphate + D-Glyceraldehyde 3-phosphate <=> D-Ribose 5-phosphate + D-Xylulose 5-phosphate. Reaction R01641 (DM55_273, DM55_274, tkt), as in step 3 of module M00007.
12) D-Ribose 5-phosphate <=> D-Ribulose 5-phosphate. Reaction R01056 (rpiA, rpiB), as in step 5 of module M00007.
13) From the product of step 11: D-Xylulose 5-phosphate <=> D-Ribulose 5-phosphate. Reaction R01529 (rpe), as in step 4 of module M00007.
14) D-Ribulose 5-phosphate <=> D-Ribulose 1,5-bisphosphate. Reaction R01523. No gene is listed for this step.

Pentose phosphate pathway (Pentose phosphate cycle) (module M00004, partly present):
1) beta-D-Glucose 6-phosphate <=> D-Glucono-1,5-lactone 6-phosphate. Reaction R02736 (zwf), as in step 1 of module M00008. Alternatively: beta-D-Glucose 6-phosphate + NAD+ <=> D-Glucono-1,5-lactone 6-phosphate + NADH + H+ (R10907, EC 1.1.1.363). Catalysed by glucose-6-phosphate 1-dehydrogenase: zwf.
2) D-Glucono-1,5-lactone 6-phosphate <=> 6-Phospho-D-gluconate. Reaction R02035 (DM55_2327, DM55_2516), as in step 2 of module M00008.
3) 6-Phospho-D-gluconate <=> D-Ribulose 5-phosphate. Reaction R01528 or R10221. No gene is listed for this step.
4) D-Ribulose 5-phosphate <=> D-Xylulose 5-phosphate. Reaction R01529 (rpe), as in step 4 of module M00007.
5) From the product of step 3: D-Ribulose 5-phosphate <=> D-Ribose 5-phosphate. Reaction R01056 (rpiA, rpiB), as in step 5 of module M00007.
6) D-Ribose 5-phosphate + D-Xylulose 5-phosphate <=> Sedoheptulose 7-phosphate + D-Glyceraldehyde 3-phosphate. Reaction R01641 (DM55_273, DM55_274, tkt), as in step 3 of module M00007.
7) Sedoheptulose 7-phosphate + D-Glyceraldehyde 3-phosphate <=> D-Erythrose 4-phosphate + D-Fructose 6-phosphate. Reaction R08575 (DM55_2502), as in step 2 of module M00007.
8) D-Erythrose 4-phosphate + D-Xylulose 5-phosphate <=> D-Fructose 6-phosphate + D-Glyceraldehyde 3-phosphate. Reaction R01067 (DM55_273, DM55_274, tkt), as in step 1 of module M00007.
9) D-Fructose 6-phosphate <=> alpha-D-Glucose 6-phosphate. alpha-D-Glucose 6-phosphate <=> D-Fructose 6-phosphate (R13199, EC 5.3.1.9). Catalysed by glucose-6-phosphate isomerase: DM55_86.
10) alpha-D-Glucose 6-phosphate <=> beta-D-Glucose 6-phosphate (R02739, EC 5.3.1.9). Catalysed by glucose-6-phosphate isomerase: DM55_86.

Reductive citrate cycle (Arnon-Buchanan cycle) (module M00173, partly present):
1) Acetyl-CoA <=> Pyruvate. Reaction R01196 or R10866. No gene is listed for this step.
2) Pyruvate <=> Phosphoenolpyruvate. ATP + Pyruvate + H2O <=> AMP + Phosphoenolpyruvate + Orthophosphate (R00199, EC 2.7.9.2). Catalysed by pyruvate, water dikinase: ppsA (DM55_184).
3) Phosphoenolpyruvate <=> Oxaloacetate. Orthophosphate + Oxaloacetate <=> H2O + Phosphoenolpyruvate + CO2 (R00345, EC 4.1.1.31). Catalysed by phosphoenolpyruvate carboxylase: DM55_2172.
4) Oxaloacetate <=> (S)-Malate. Reaction R00342 (mdh), as in step 8 of module M00982.
5) (S)-Malate <=> Fumarate. Reaction R01082 (DM55_3985, fumC), as in step 7 of module M00982.
6) Fumarate <=> Succinate. Reaction R02164 (sdhA, DM55_3321, DM55_3798, sdhC, sdhD), as in step 6 of module M00982.
7) Succinate <=> Succinyl-CoA. ATP + Succinate + CoA <=> ADP + Orthophosphate + Succinyl-CoA (R00405, EC 6.2.1.5). Catalysed by succinyl-CoA synthetase alpha subunit: sucD (DM55_1668); succinyl-CoA synthetase beta subunit: sucC (DM55_1669).
8) Succinyl-CoA <=> 2-Oxoglutarate. Reaction R01197. No gene is listed for this step.
9) 2-Oxoglutarate <=> Isocitrate. Isocitrate + NADP+ <=> 2-Oxoglutarate + CO2 + NADPH + H+ (R00267, EC 1.1.1.42). Catalysed by isocitrate dehydrogenase: icd (DM55_1777).
10) Isocitrate <=> cis-Aconitate. Isocitrate <=> cis-Aconitate + H2O (R01900, EC 4.2.1.3). Catalysed by aconitate hydratase: acnA.
11) cis-Aconitate <=> Citrate. Citrate <=> cis-Aconitate + H2O (R01325, EC 4.2.1.3). Catalysed by aconitate hydratase: acnA.
12) Citrate <=> (3S)-Citryl-CoA. Reaction R01322. No gene is listed for this step.
13) (3S)-Citryl-CoA <=> Oxaloacetate + Acetyl-CoA. Reaction R00354. No gene is listed for this step.

Phenylacetate degradation, phenylaxetate => acetyl-CoA/succinyl-CoA (module M00878, partly present):
1) Phenylacetic acid <=> Phenylacetyl-CoA. ATP + Phenylacetic acid + CoA <=> AMP + Diphosphate + Phenylacetyl-CoA (R02539, EC 6.2.1.30). Catalysed by phenylacetate-CoA ligase: paaF (DM55_4120).
2) Phenylacetyl-CoA <=> 2-(1,2-Epoxy-1,2-dihydrophenyl)acetyl-CoA. Phenylacetyl-CoA + Oxygen + NADPH + H+ <=> 2-(1,2-Epoxy-1,2-dihydrophenyl)acetyl-CoA + H2O + NADP+ (R09838, EC 1.14.13.149). Catalysed by ring-1,2-phenylacetyl-CoA epoxidase subunit PaaA: DM55_1358; ring-1,2-phenylacetyl-CoA epoxidase subunit PaaB: DM55_1359; ring-1,2-phenylacetyl-CoA epoxidase subunit PaaC: DM55_1360; ring-1,2-phenylacetyl-CoA epoxidase subunit PaaD: DM55_1361; ring-1,2-phenylacetyl-CoA epoxidase subunit PaaE: DM55_1362.
3) 2-(1,2-Epoxy-1,2-dihydrophenyl)acetyl-CoA <=> 2-Oxepin-2(3H)-ylideneacetyl-CoA (R09837, EC 5.3.3.18). Catalysed by 2-(1,2-epoxy-1,2-dihydrophenyl)acetyl-CoA isomerase: paaB (DM55_4122).
4) 2-Oxepin-2(3H)-ylideneacetyl-CoA <=> 3-Oxo-5,6-dehydrosuberyl-CoA semialdehyde. Reaction R09836. No gene is listed for this step.
5) 3-Oxo-5,6-dehydrosuberyl-CoA semialdehyde <=> 3-Oxo-5,6-dehydrosuberyl-CoA. Reaction R09820. No gene is listed for this step.
6) 3-Oxo-5,6-dehydrosuberyl-CoA <=> 5-Carboxy-2-pentenoyl-CoA. 3-Oxo-5,6-dehydrosuberyl-CoA + CoA <=> 5-Carboxy-2-pentenoyl-CoA + Acetyl-CoA (R09839, EC 2.3.1.223). Catalysed by 2-(1,2-epoxy-1,2-dihydrophenyl)acetyl-CoA isomerase: paaB.
7) 5-Carboxy-2-pentenoyl-CoA <=> (3S)-3-Hydroxyadipyl-CoA. 5-Carboxy-2-pentenoyl-CoA + H2O <=> (3S)-3-Hydroxyadipyl-CoA (R06942, EC 4.2.1.17). Catalysed by enoyl-CoA hydratase: DM55_4125; 3-hydroxyacyl-CoA dehydrogenase / enoyl-CoA hydratase / 3-hydroxybutyryl-CoA epimerase: DM55_1174.
8) (3S)-3-Hydroxyadipyl-CoA <=> 3-Oxoadipyl-CoA. (3S)-3-Hydroxyadipyl-CoA + NAD+ <=> 3-Oxoadipyl-CoA + NADH + H+ (R06941, EC 1.1.1.35). Catalysed by 3-hydroxyacyl-CoA dehydrogenase / enoyl-CoA hydratase / 3-hydroxybutyryl-CoA epimerase: DM55_1174.
9) 3-Oxoadipyl-CoA <=> Succinyl-CoA. Succinyl-CoA + Acetyl-CoA <=> CoA + 3-Oxoadipyl-CoA (R00829, EC 2.3.1.16, 2.3.1.174). Catalysed by acetyl-CoA acyltransferase: DM55_73, DM55_1602; 3-oxoadipyl-CoA thiolase: pcaF (DM55_4123).

Denitrification, nitrate => nitrogen (module M00529, partly present):
1) Nitrate <=> Nitrite. Reaction R00798 (DM55_2224, narH, DM55_1064, narI), as in step 1 of module M00531.
2) Nitrite <=> Nitric oxide. Nitric oxide + H2O + Ferricytochrome c <=> Nitrite + Ferrocytochrome c + H+ (R00783, EC 1.7.2.1). Catalysed by nitrite reductase (NO-forming): DM55_4646, nirK (DM55_4685). Alternatively: Nitric oxide + H2O + Oxidized azurin <=> Nitrite + Reduced azurin + H+ (R00785, EC 1.7.2.1). Catalysed by nitrite reductase (NO-forming): DM55_4646, nirK.
3) Nitric oxide <=> Nitrous oxide. 2 Nitric oxide + 2 Ferrocytochrome c + 2 H+ <=> Nitrous oxide + 2 Ferricytochrome c + H2O (R00294, EC 1.7.2.5). Catalysed by nitric oxide reductase subunit B: DM55_2004, DM55_4645.
4) Nitrous oxide <=> Nitrogen. Nitrogen + 2 Ferricytochrome c + H2O <=> Nitrous oxide + 2 Ferrocytochrome c + 2 H+ (R02804, EC 1.7.2.4). Catalysed by nitrous-oxide reductase: nosZ (DM55_2868).

Ectoine biosynthesis, aspartate => ectoine (module M00033, partly present):
1) L-Aspartate <=> 4-Phospho-L-aspartate. ATP + L-Aspartate <=> ADP + 4-Phospho-L-aspartate (R00480, EC 2.7.2.4). Catalysed by aspartate kinase: DM55_295.
2) 4-Phospho-L-aspartate <=> L-Aspartate 4-semialdehyde. L-Aspartate 4-semialdehyde + Orthophosphate + NADP+ <=> 4-Phospho-L-aspartate + NADPH + H+ (R02291, EC 1.2.1.11). Catalysed by aspartate-semialdehyde dehydrogenase: asd (DM55_3302).
3) L-Aspartate 4-semialdehyde <=> L-2,4-Diaminobutanoate. L-Glutamate + L-Aspartate 4-semialdehyde <=> 2-Oxoglutarate + L-2,4-Diaminobutanoate (R06977, EC 2.6.1.76). Catalysed by diaminobutyrate-2-oxoglutarate transaminase: DM55_1047, DM55_3229.
4) L-2,4-Diaminobutanoate <=> N(gamma)-Acetyldiaminobutyrate. Reaction R06978. No gene is listed for this step.
5) N(gamma)-Acetyldiaminobutyrate <=> Ectoine. Reaction R06979. No gene is listed for this step.

Dimethylsulfoniopropionate (DMSP) degradation, demethylation pathway, DMSP => methanethiol (module M00990, partly present):
1) S,S-Dimethyl-beta-propiothetin <=> 3-(Methylthio)propanoate. Reaction R10333. No gene is listed for this step.
2) 3-(Methylthio)propanoate <=> 3-(Methylthio)propanoyl-CoA. ATP + 3-(Methylthio)propanoate + CoA <=> AMP + Diphosphate + 3-(Methylthio)propanoyl-CoA (R10820, EC 6.2.1.44). Catalysed by 3-(methylthio)propionyl---CoA ligase: DM55_4440, DM55_76.
3) 3-(Methylthio)propanoyl-CoA <=> 3-(Methylthio)acryloyl-CoA. 3-(Methylthio)propanoyl-CoA + Acceptor <=> 3-(Methylthio)acryloyl-CoA + Reduced acceptor (R11130, EC 1.3.99.41). Catalysed by 3-(methylsulfanyl)propanoyl-CoA dehydrogenase: DM55_1600, DM55_1850.
4) 3-(Methylthio)acryloyl-CoA <=> Methanethiol + Acetaldehyde. Reaction R10936. No gene is listed for this step.

Further reactions:
  Acetyl-CoA <=> Malonyl-CoA. ATP + Acetyl-CoA + HCO3- <=> ADP + Orthophosphate + Malonyl-CoA (R00742, EC 6.4.1.2). Catalysed by acetyl-CoA carboxylase, biotin carboxylase subunit: accC (DM55_3902), accC (DM55_694); acetyl-CoA carboxylase carboxyl transferase subunit alpha: accA (DM55_297); acetyl-CoA carboxylase carboxyl transferase subunit beta: accD (DM55_3295); acetyl-CoA carboxylase biotin carboxyl carrier protein: DM55_3903, accB (DM55_693).
  3-Hydroxypropionyl-CoA <=> Propenoyl-CoA. 3-Hydroxypropionyl-CoA <=> Propenoyl-CoA + H2O (R03045, EC 4.2.1.17). Catalysed by enoyl-CoA hydratase: DM55_4125; 3-hydroxyacyl-CoA dehydrogenase / enoyl-CoA hydratase / 3-hydroxybutyryl-CoA epimerase: DM55_1174.
  Crotonoyl-CoA <=> (S)-3-Hydroxybutanoyl-CoA. (S)-3-Hydroxybutanoyl-CoA <=> Crotonoyl-CoA + H2O (R03026, EC 4.2.1.17). Catalysed by enoyl-CoA hydratase: DM55_4125; 3-hydroxyacyl-CoA dehydrogenase / enoyl-CoA hydratase / 3-hydroxybutyryl-CoA epimerase: DM55_1174.
  (S)-3-Hydroxybutanoyl-CoA <=> Acetoacetyl-CoA. (S)-3-Hydroxybutanoyl-CoA + NAD+ <=> Acetoacetyl-CoA + NADH + H+ (R01975, EC 1.1.1.35). Catalysed by 3-hydroxyacyl-CoA dehydrogenase / enoyl-CoA hydratase / 3-hydroxybutyryl-CoA epimerase: DM55_1174; 3-hydroxyacyl-CoA dehydrogenase: DM55_1601, DM55_75, DM55_796.
